AGORA2 Sarcina nov ERR1022316: Valine, leucine, and isoleucine metabolism
Organism: Sarcina nov ERR1022316
22 reactions and 12 genes.

1. (R)-2,3-Dihydroxy-3-methylpentanoate:NADP+ oxidoreductase, EC 1.1.1.86
   (R)-2,3-Dihydroxy-3-methylpentanoate + NADP+ ⇌ (R)-3-Hydroxy-3-methyl-2-oxopentanoate + H+ + NADPH  (cytosol)
   Genes: ERR1022316.contigs.RAST.CDS.1605
   MetaNetX MNXR83171

2. (S)-2-Aceto-2-hydroxybutanoate isomerase, EC 1.1.1.86, 5.4.99.3
   (S)-2-Aceto-2-hydroxybutanoate ⇌ (R)-3-Hydroxy-3-methyl-2-oxopentanoate  (cytosol)
   Genes: ERR1022316.contigs.RAST.CDS.1605
   MetaNetX MNXR76597

3. acyl-CoA dehydrogenase (Isobutiryl-CoA), EC 1.3.8.1
   2 isobutyryl-CoA(4-) + O2 → 2 2-Methylprop-2-enoyl-CoA + 2 H2O  (cytosol)
   Genes: ERR1022316.contigs.RAST.CDS.1564
   MetaNetX MNXR428

4. dihydroxy-acid dehydratase (2,3-dihydroxy-3-methylbutanoate), EC 4.2.1.9
   (R)-2,3-Dihydroxy-3-methylbutanoate → 3-methyl-2-oxobutanoate + H2O  (cytosol)
   Genes: ERR1022316.contigs.RAST.CDS.1607
   MetaNetX MNXR68691

5. 3-methyl-2-oxobutanoate synthase, EC 2.3.3.13, 4.1.3.12
   3-Carboxy-3-hydroxy-4-methylpentanoate + CoA + H+ ⇌ 3-methyl-2-oxobutanoate + Acetyl-CoA + H2O  (cytosol)
   Genes: ERR1022316.contigs.RAST.CDS.2335
   MetaNetX MNXR3135

6. Valine Transaminase, EC 2.6.1.42, 2.6.1.6
   2-Oxoglutarate + L-valine ⇌ 3-methyl-2-oxobutanoate + L-glutamate  (cytosol)
   Genes: ERR1022316.contigs.RAST.CDS.1758 or ERR1022316.contigs.RAST.CDS.2945
   KEGG R01214; MetaNetX MNXR96230

7. Isoleucine Transaminase, EC 2.6.1.42
   2-Oxoglutarate + L-isoleucine ⇌ 3-methyl-2-oxopentanoate + L-glutamate  (cytosol)
   Genes: ERR1022316.contigs.RAST.CDS.1758 or ERR1022316.contigs.RAST.CDS.2945
   Rhea 24804; KEGG R02199; MetaNetX MNXR96228

8. 2-oxoisovalerate dehydrogenase (acylating; 3-methyl-2-oxopentanoate), EC 1.2.1.25
   3-methyl-2-oxopentanoate + CoA + NAD+ → 2-methylbutanoyl-CoA(4-) + CO2 + NADH  (cytosol)
   MetaNetX MNXR79602

9. (S)-2-methylbutanoyl-CoA:oxygen 2,3-oxidoreductase, EC 1.3.8.1
   2 2-methylbutanoyl-CoA(4-) + O2 → 2 2-methylcrotonoyl-CoA(4-) + 2 H2O  (cytosol)
   Genes: ERR1022316.contigs.RAST.CDS.1564
   MetaNetX MNXR79601

10. Leucine Transaminase, EC 2.6.1.42, 2.6.1.6, 2.6.1.67
   2-Oxoglutarate + L-leucine ⇌ 4-methyl-2-oxopentanoate + L-glutamate  (cytosol)
   Genes: ERR1022316.contigs.RAST.CDS.2945 or ERR1022316.contigs.RAST.CDS.1758
   Rhea 18324; KEGG R01090; MetaNetX MNXR96229

11. 2-oxoisovalerate dehydrogenase (acylating; 4-methyl-2-oxopentaoate), EC 1.2.1.25
   4-methyl-2-oxopentanoate + CoA + NAD+ ⇌ CO2 + Isovaleryl-CoA + NADH  (cytosol)
   MetaNetX MNXR3955

12. Dihydroxy-acid dehydratase (2,3-dihydroxy-3-methylpentanoate), EC 4.2.1.9
   (R)-2,3-Dihydroxy-3-methylpentanoate → 3-methyl-2-oxopentanoate + H2O  (cytosol)
   Genes: ERR1022316.contigs.RAST.CDS.1607
   MetaNetX MNXR79704

13. 3-isopropylmalate dehydrogenase (EC 1.1.1.85)
   3-Carboxy-2-hydroxy-4-methylpentanoate + NAD+ ⇌ 3-Carboxy-4-methyl-2-oxopentanoate + H+ + NADH  (cytosol)
   Genes: ERR1022316.contigs.RAST.CDS.1608
   MetaNetX MNXR3132

14. 3-isopropylmalate dehydratase, EC 4.2.1.33
   3-Carboxy-2-hydroxy-4-methylpentanoate ⇌ 2-Isopropylmaleate + H2O  (cytosol)
   Genes: ERR1022316.contigs.RAST.CDS.1609 or ERR1022316.contigs.RAST.CDS.1610 or (ERR1022316.contigs.RAST.CDS.1609 and ERR1022316.contigs.RAST.CDS.1610)
   MetaNetX MNXR3134

15. 2-isopropylmalate hydratase, EC 4.2.1.33
   2-Isopropylmaleate + H2O ⇌ 3-Carboxy-3-hydroxy-4-methylpentanoate  (cytosol)
   Genes: ERR1022316.contigs.RAST.CDS.1609 or ERR1022316.contigs.RAST.CDS.1610 or (ERR1022316.contigs.RAST.CDS.1610 and ERR1022316.contigs.RAST.CDS.1609)
   MetaNetX MNXR3133

16. ketol-acid reductoisomerase (2,3-dihydroxy-3-methylbutanoate), EC 1.1.1.86
   (R)-2,3-Dihydroxy-3-methylbutanoate + NADP+ ⇌ (S)-2-Acetolactate + H+ + NADPH  (cytosol)
   Genes: ERR1022316.contigs.RAST.CDS.1605
   MetaNetX MNXR69294

17. 2-Acetolactate pyruvate-lyase (carboxylating), EC 2.2.1.6
   (S)-2-Acetolactate + Thiamine diphosphate ⇌ Hydroxy ethyl Thiamin diphosphate + Pyruvate  (cytosol)
   Genes: ERR1022316.contigs.RAST.CDS.1612 and ERR1022316.contigs.RAST.CDS.1606
   MetaNetX MNXR70454

18. (S)-2-Aceto-2-hydroxybutanoate pyruvate-lyase (carboxylating), EC 2.2.1.6
   2-Oxobutanoate + Hydroxy ethyl Thiamin diphosphate ⇌ (S)-2-Aceto-2-hydroxybutanoate + Thiamine diphosphate  (cytosol)
   Genes: ERR1022316.contigs.RAST.CDS.1612 and ERR1022316.contigs.RAST.CDS.1606
   MetaNetX MNXR79679

19. pyruvatethiamin diphosphate acetaldehydetransferase, EC 2.2.1.6
   H+ + Pyruvate + Thiamine diphosphate → CO2 + Hydroxy ethyl Thiamin diphosphate  (cytosol)
   Genes: ERR1022316.contigs.RAST.CDS.1606 and ERR1022316.contigs.RAST.CDS.1612
   MetaNetX MNXR73600

20. (S)-2-Acetolactate isomerase, EC 5.4.99.3, 1.1.1.86
   (S)-2-Acetolactate ⇌ 2-Oxo-3-hydroxyisovalerate  (cytosol)
   Genes: ERR1022316.contigs.RAST.CDS.1605
   MetaNetX MNXR74397

21. ketol-acid reductoisomerase (2,3-dihydroxy-3-methylbutanoate), EC 1.1.1.86
   (R)-2,3-Dihydroxy-3-methylbutanoate + NADP+ ⇌ 2-Oxo-3-hydroxyisovalerate + H+ + NADPH  (cytosol)
   Genes: ERR1022316.contigs.RAST.CDS.1605
   MetaNetX MNXR74267

22. 2-Methylacetyl-CoA thiolase, EC 2.3.1.16
   2-methylacetoacetyl-CoA(4-) + CoA → Acetyl-CoA + Propanoyl-CoA  (cytosol)
   Genes: ERR1022316.contigs.RAST.CDS.2455
   MetaNetX MNXR342